A KEGG organism pathway
Organism: Microcella daejeonensis (Prokaryotes > Bacteria > Actinomycetota > Microcella) (part 1 of 2)
The steps and any description are KEGG's general ones. This genome's genes are matched to them by orthology.

Reaction sequence 1
(1) beta-D-Glucose 6-phosphate <=> D-Glucono-1,5-lactone 6-phosphate. beta-D-Glucose 6-phosphate + NADP+ <=> D-Glucono-1,5-lactone 6-phosphate + NADPH + H+ (R02736, EC 1.1.1.363, 1.1.1.49). Catalysed by glucose-6-phosphate 1-dehydrogenase: zwf (OVN18_12000), OVN18_12765. Alternatively: beta-D-Glucose 6-phosphate + NAD+ <=> D-Glucono-1,5-lactone 6-phosphate + NADH + H+ (R10907, EC 1.1.1.363). Catalysed by glucose-6-phosphate 1-dehydrogenase: zwf, OVN18_12765.
(2) D-Glucono-1,5-lactone 6-phosphate <=> 6-Phospho-D-gluconate. D-Glucono-1,5-lactone 6-phosphate + H2O <=> 6-Phospho-D-gluconate (R02035, EC 3.1.1.31). Catalysed by 6-phosphogluconolactonase: pgl (OVN18_11990).
(3) 6-Phospho-D-gluconate <=> D-Ribulose 5-phosphate. 6-Phospho-D-gluconate + NADP+ <=> D-Ribulose 5-phosphate + CO2 + NADPH + H+ (R01528, EC 1.1.1.44). Catalysed by 6-phosphogluconate dehydrogenase: gndA (OVN18_08140). Alternatively: 6-Phospho-D-gluconate + NAD+ <=> D-Ribulose 5-phosphate + CO2 + NADH + H+ (R10221, EC 1.1.1.343). Catalysed by 6-phosphogluconate dehydrogenase: gndA.
(4) D-Ribulose 5-phosphate <=> D-Xylulose 5-phosphate (R01529, EC 5.1.3.1). Catalysed by ribulose-phosphate 3-epimerase: rpe (OVN18_11805).
(5) From the product of step 3: D-Ribulose 5-phosphate <=> D-Ribose 5-phosphate. D-Ribose 5-phosphate <=> D-Ribulose 5-phosphate (R01056, EC 5.3.1.6). Catalysed by ribose 5-phosphate isomerase B: OVN18_09975.
(6) D-Ribose 5-phosphate + D-Xylulose 5-phosphate <=> Sedoheptulose 7-phosphate + D-Glyceraldehyde 3-phosphate. Sedoheptulose 7-phosphate + D-Glyceraldehyde 3-phosphate <=> D-Ribose 5-phosphate + D-Xylulose 5-phosphate (R01641, EC 2.2.1.1). Catalysed by transketolase: tkt (OVN18_12015).
(7) Sedoheptulose 7-phosphate + D-Glyceraldehyde 3-phosphate <=> D-Erythrose 4-phosphate + D-Fructose 6-phosphate (R08575, EC 2.2.1.2). Catalysed by transaldolase: tal (OVN18_12010).
(8) D-Erythrose 4-phosphate + D-Xylulose 5-phosphate <=> D-Fructose 6-phosphate + D-Glyceraldehyde 3-phosphate. D-Fructose 6-phosphate + D-Glyceraldehyde 3-phosphate <=> D-Erythrose 4-phosphate + D-Xylulose 5-phosphate (R01067, EC 2.2.1.1). Catalysed by transketolase: tkt.
(9) D-Fructose 6-phosphate <=> alpha-D-Glucose 6-phosphate. alpha-D-Glucose 6-phosphate <=> D-Fructose 6-phosphate (R13199, EC 5.3.1.9). Catalysed by glucose-6-phosphate isomerase: OVN18_12005.
(10) alpha-D-Glucose 6-phosphate <=> beta-D-Glucose 6-phosphate (R02739, EC 5.3.1.9). Catalysed by glucose-6-phosphate isomerase: OVN18_12005.

Reaction sequence 2
(1) Acetyl-CoA <=> Acetyl phosphate. Acetyl-CoA + Orthophosphate <=> CoA + Acetyl phosphate (R00230, EC 2.3.1.8). Catalysed by phosphate acetyltransferase: pta (OVN18_03015).
(2) Acetyl phosphate <=> Acetate. ATP + Acetate <=> ADP + Acetyl phosphate (R00315, EC 2.7.2.1). Catalysed by acetate kinase: OVN18_03010.

Reaction sequence 3 (genes listed for only part of it)
(1) CO2 + D-Ribulose 1,5-bisphosphate <=> 3-Phospho-D-glycerate. Reaction R00024. No gene is listed for this step.
(2) 3-Phospho-D-glycerate <=> 3-Phospho-D-glyceroyl phosphate. ATP + 3-Phospho-D-glycerate <=> ADP + 3-Phospho-D-glyceroyl phosphate (R01512, EC 2.7.2.3). Catalysed by phosphoglycerate kinase: OVN18_11970.
(3) 3-Phospho-D-glyceroyl phosphate <=> D-Glyceraldehyde 3-phosphate. D-Glyceraldehyde 3-phosphate + Orthophosphate + NAD+ <=> 3-Phospho-D-glyceroyl phosphate + NADH + H+ (R01061, EC 1.2.1.12). Catalysed by glyceraldehyde 3-phosphate dehydrogenase (phosphorylating): gap (OVN18_11965), OVN18_12855.
(4) D-Glyceraldehyde 3-phosphate <=> Glycerone phosphate (R01015, EC 5.3.1.1). Catalysed by triosephosphate isomerase (TIM): tpiA (OVN18_11975).
(5) D-Glyceraldehyde 3-phosphate + Glycerone phosphate <=> D-Fructose 1,6-bisphosphate. D-Fructose 1,6-bisphosphate <=> Glycerone phosphate + D-Glyceraldehyde 3-phosphate (R01068, EC 4.1.2.13). Catalysed by fructose-bisphosphate aldolase, class II: fbaA (OVN18_08380).
(6) D-Fructose 1,6-bisphosphate <=> D-Fructose 6-phosphate. D-Fructose 1,6-bisphosphate + H2O <=> D-Fructose 6-phosphate + Orthophosphate (R00762, EC 3.1.3.11). Catalysed by fructose-1,6-bisphosphatase II: glpX (OVN18_08405).
(7) D-Fructose 6-phosphate + D-Glyceraldehyde 3-phosphate <=> D-Erythrose 4-phosphate + D-Xylulose 5-phosphate. Reaction R01067 (tkt), as in step 8 of reaction sequence 1.
(8) D-Erythrose 4-phosphate + Glycerone phosphate <=> Sedoheptulose 1,7-bisphosphate. Sedoheptulose 1,7-bisphosphate <=> Glycerone phosphate + D-Erythrose 4-phosphate (R01829, EC 4.1.2.13). Catalysed by fructose-bisphosphate aldolase, class II: fbaA.
(9) From the product of step 7: D-Erythrose 4-phosphate + D-Fructose 6-phosphate <=> Sedoheptulose 7-phosphate + D-Glyceraldehyde 3-phosphate. Reaction R08575 (tal), as in step 7 of reaction sequence 1.
(10) From the product of step 8: Sedoheptulose 1,7-bisphosphate <=> Sedoheptulose 7-phosphate. Reaction R01845. No gene is listed for this step.
(11) Sedoheptulose 7-phosphate + D-Glyceraldehyde 3-phosphate <=> D-Ribose 5-phosphate + D-Xylulose 5-phosphate. Reaction R01641 (tkt), as in step 6 of reaction sequence 1.
(12) D-Ribose 5-phosphate <=> D-Ribulose 5-phosphate. Reaction R01056 (OVN18_09975), as in step 5 of reaction sequence 1.
(13) From the product of step 11: D-Xylulose 5-phosphate <=> D-Ribulose 5-phosphate. Reaction R01529 (rpe), as in step 4 of reaction sequence 1.
(14) D-Ribulose 5-phosphate <=> D-Ribulose 1,5-bisphosphate. Reaction R01523. No gene is listed for this step.

Reaction sequence 4
(1) 5-Amino-6-(1-D-ribitylamino)uracil <=> 5-Amino-5-(4-hydroxybenzyl)-6-(D-ribitylimino)-5,6-dihydrouracil. 5-Amino-6-(1-D-ribitylamino)uracil + L-Tyrosine + S-Adenosyl-L-methionine <=> 5-Amino-5-(4-hydroxybenzyl)-6-(D-ribitylimino)-5,6-dihydrouracil + Iminoglycine + L-Methionine + 5'-Deoxyadenosine (R12161, EC 2.5.1.147). Catalysed by FO synthase: OVN18_01215.
(2) 5-Amino-5-(4-hydroxybenzyl)-6-(D-ribitylimino)-5,6-dihydrouracil <=> 7,8-Didemethyl-8-hydroxy-5-deazariboflavin. 5-Amino-5-(4-hydroxybenzyl)-6-(D-ribitylimino)-5,6-dihydrouracil + S-Adenosyl-L-methionine <=> 7,8-Didemethyl-8-hydroxy-5-deazariboflavin + Ammonia + L-Methionine + 5'-Deoxyadenosine (R12162, EC 4.3.1.32). Catalysed by FO synthase: OVN18_01215.
(3) New starting compound: (2S)-2-Phospholactate <=> (2S)-Lactyl-2-diphospho-5'-guanosine. (2S)-2-Phospholactate + GTP <=> (2S)-Lactyl-2-diphospho-5'-guanosine + Diphosphate (R09397, EC 2.7.7.68). Catalysed by 2-phospho-L-lactate/phosphoenolpyruvate guanylyltransferase: cofC (OVN18_01225).
(4) (2S)-Lactyl-2-diphospho-5'-guanosine + 7,8-Didemethyl-8-hydroxy-5-deazariboflavin <=> Coenzyme F420-0. 7,8-Didemethyl-8-hydroxy-5-deazariboflavin + (2S)-Lactyl-2-diphospho-5'-guanosine <=> Coenzyme F420-0 + GMP (R09398, EC 2.7.8.28). Catalysed by LPPG:FO 2-phospho-L-lactate transferase: cofD (OVN18_01210).
(5) Coenzyme F420-0 <=> Coenzyme F420-1. Coenzyme F420-0 + GTP + L-Glutamate <=> Coenzyme F420-1 + GDP + Orthophosphate (R09399, EC 6.3.2.31). Catalysed by dehydro coenzyme F420 reductase / coenzyme F420-0:L-glutamate ligase / coenzyme F420-1:gamma-L-glutamate ligase: cofE (OVN18_01245).
(6) Coenzyme F420-1 <=> Coenzyme F420. Coenzyme F420-1 + GTP + L-Glutamate <=> Coenzyme F420 + GDP + Orthophosphate (R09400, EC 6.3.2.34). Catalysed by dehydro coenzyme F420 reductase / coenzyme F420-0:L-glutamate ligase / coenzyme F420-1:gamma-L-glutamate ligase: cofE.

Further reactions
- Acetyl-CoA <=> Malonyl-CoA. ATP + Acetyl-CoA + HCO3- <=> ADP + Orthophosphate + Malonyl-CoA (R00742, EC 6.4.1.2). Catalysed by acetyl-CoA/propionyl-CoA/long-chain acyl-CoA carboxylase, biotin carboxylase, biotin carboxyl carrier protein: OVN18_02475, OVN18_09905.
- 3-Hydroxypropionyl-CoA <=> Propenoyl-CoA. 3-Hydroxypropionyl-CoA <=> Propenoyl-CoA + H2O (R03045, EC 4.2.1.17). Catalysed by enoyl-CoA hydratase: OVN18_06085.
- Propanoyl-CoA <=> (S)-Methylmalonyl-CoA. ATP + Propanoyl-CoA + HCO3- <=> ADP + Orthophosphate + (S)-Methylmalonyl-CoA (R01859, EC 6.4.1.3). Catalysed by acetyl-CoA/propionyl-CoA/long-chain acyl-CoA carboxylase, biotin carboxylase, biotin carboxyl carrier protein: OVN18_02475, OVN18_09905; propionyl-CoA/long-chain acyl-CoA carboxylase carboxyl transferase subunit: OVN18_02440.
- Succinate <=> Fumarate. Quinone + Succinate <=> Hydroquinone + Fumarate (R02164, EC 1.3.5.1). Catalysed by succinate dehydrogenase flavoprotein subunit: sdhA (OVN18_02570); succinate dehydrogenase iron-sulfur subunit: OVN18_02575; succinate dehydrogenase cytochrome b subunit: sdhC (OVN18_02560); succinate dehydrogenase membrane anchor subunit: sdhD (OVN18_02565).
- Fumarate <=> (S)-Malate. (S)-Malate <=> Fumarate + H2O (R01082, EC 4.2.1.2). Catalysed by fumarate hydratase, class II: OVN18_08330.
- Crotonoyl-CoA <=> (S)-3-Hydroxybutanoyl-CoA. (S)-3-Hydroxybutanoyl-CoA <=> Crotonoyl-CoA + H2O (R03026, EC 4.2.1.17). Catalysed by enoyl-CoA hydratase: OVN18_06085.
- Acetoacetyl-CoA <=> Acetyl-CoA. 2 Acetyl-CoA <=> CoA + Acetoacetyl-CoA (R00238, EC 2.3.1.16, 2.3.1.9). Catalysed by acetyl-CoA C-acetyltransferase: OVN18_10535; acetyl-CoA acyltransferase: OVN18_11485.
- Catechol <=> 2-Hydroxymuconate semialdehyde. Catechol + Oxygen <=> 2-Hydroxymuconate semialdehyde (R00816, EC 1.13.11.2). Catalysed by catechol 2,3-dioxygenase: OVN18_04045.
- 2-Hydroxymuconate semialdehyde <=> 2-Hydroxymuconate. 2-Hydroxymuconate semialdehyde + NAD+ + H2O <=> 2-Hydroxymuconate + NADH + H+ (R02762, EC 1.2.1.85). Catalysed by aminomuconate-semialdehyde/2-hydroxymuconate-6-semialdehyde dehydrogenase: OVN18_08705.
- 4-Methylcatechol <=> 2-Hydroxy-5-methyl-cis,cis-muconic semialdehyde. 4-Methylcatechol + Oxygen <=> 2-Hydroxy-5-methyl-cis,cis-muconic semialdehyde (R05295, EC 1.13.11.2). Catalysed by catechol 2,3-dioxygenase: OVN18_04045.
- 2-Hydroxy-5-methyl-cis,cis-muconic semialdehyde <=> 2-Hydroxy-5-methyl-cis,cis-muconate. 2-Hydroxy-5-methyl-cis,cis-muconic semialdehyde + NAD+ + H2O <=> 2-Hydroxy-5-methyl-cis,cis-muconate + NADH + H+ (R05353, EC 1.2.1.85). Catalysed by aminomuconate-semialdehyde/2-hydroxymuconate-6-semialdehyde dehydrogenase: OVN18_08705.
- Pyruvate <=> Oxaloacetate. ATP + Pyruvate + HCO3- <=> ADP + Orthophosphate + Oxaloacetate (R00344, EC 6.4.1.1). Catalysed by pyruvate carboxylase: OVN18_12725.
- Succinate <=> Succinyl-CoA. ATP + Succinate + CoA <=> ADP + Orthophosphate + Succinyl-CoA (R00405, EC 6.2.1.5). Catalysed by succinyl-CoA synthetase alpha subunit: sucD (OVN18_06915); succinyl-CoA synthetase beta subunit: sucC (OVN18_06910).
- 2-Oxoglutarate <=> Isocitrate. Isocitrate + NADP+ <=> 2-Oxoglutarate + CO2 + NADPH + H+ (R00267, EC 1.1.1.42). Catalysed by isocitrate dehydrogenase: OVN18_06970.
- Isocitrate <=> cis-Aconitate. Isocitrate <=> cis-Aconitate + H2O (R01900, EC 4.2.1.3). Catalysed by aconitate hydratase: OVN18_11470.
- cis-Aconitate <=> Citrate. Citrate <=> cis-Aconitate + H2O (R01325, EC 4.2.1.3). Catalysed by aconitate hydratase: OVN18_11470.
- Oxaloacetate + Acetyl-CoA <=> Citrate. Citrate + CoA <=> Acetyl-CoA + H2O + Oxaloacetate (R00351, EC 2.3.3.1). Catalysed by citrate synthase: OVN18_01820, OVN18_07925.
- Isocitrate <=> Oxalosuccinate. Isocitrate + NADP+ <=> Oxalosuccinate + NADPH + H+ (R01899, EC 1.1.1.42). Catalysed by isocitrate dehydrogenase: OVN18_06970.
- Oxalosuccinate <=> 2-Oxoglutarate. Oxalosuccinate <=> 2-Oxoglutarate + CO2 (R00268, EC 1.1.1.42). Catalysed by isocitrate dehydrogenase: OVN18_06970.
- 2-Oxoglutarate <=> L-Glutamate. L-Glutamate + NADP+ + H2O <=> 2-Oxoglutarate + Ammonia + NADPH + H+ (R00248, EC 1.4.1.13). Catalysed by glutamate synthase (NADPH) large chain: gltB (OVN18_11870); glutamate synthase (NADPH) small chain: OVN18_11875.
- 5-Aminopentanoate <=> 5-Oxopentanoate. 5-Aminopentanoate + 2-Oxoglutarate <=> 5-Oxopentanoate + L-Glutamate (R02274, EC 2.6.1.48). Catalysed by 4-aminobutyrate aminotransferase / (S)-3-amino-2-methylpropionate transaminase / 5-aminovalerate transaminase: gabT (OVN18_09425).
- 5-Oxopentanoate <=> Glutarate. 5-Oxopentanoate + NAD+ + H2O <=> Glutarate + NADH + H+ (R02401, EC 1.2.1.20). Catalysed by succinate-semialdehyde dehydrogenase / glutarate-semialdehyde dehydrogenase: OVN18_05005, OVN18_09430, OVN18_12845.
- Glutaryl-CoA <=> Crotonoyl-CoA. Glutaryl-CoA + Electron-transferring flavoprotein <=> Crotonoyl-CoA + Reduced electron-transferring flavoprotein + CO2 (R02488, EC 1.3.8.6). Catalysed by glutaryl-CoA dehydrogenase: OVN18_02250.
- Glycine <=> L-Serine. 5,10-Methylenetetrahydrofolate + Glycine + H2O <=> Tetrahydrofolate + L-Serine (R00945, EC 2.1.2.1). Catalysed by glycine hydroxymethyltransferase: OVN18_07035.
- D-Glycerate <=> 2-Phospho-D-glycerate. D-Glycerate + ATP <=> 2-Phospho-D-glycerate + ADP (R08572, EC 2.7.1.165). Catalysed by glycerate 2-kinase: OVN18_03040.
- 2-Phospho-D-glycerate <=> Phosphoenolpyruvate. 2-Phospho-D-glycerate <=> Phosphoenolpyruvate + H2O (R00658, EC 4.2.1.11). Catalysed by enolase 1/2/3: eno (OVN18_08205).
- trans-Cinnamate <=> cis-3-(3-Carboxyethenyl)-3,5-cyclohexadiene-1,2-diol. trans-Cinnamate + Oxygen + NADH + H+ <=> cis-3-(3-Carboxyethenyl)-3,5-cyclohexadiene-1,2-diol + NAD+ (R06783, EC 1.14.12.19). Catalysed by 3-phenylpropionate/trans-cinnamate dioxygenase ferredoxin component: OVN18_12040.
- 5-Carboxy-2-pentenoyl-CoA <=> (3S)-3-Hydroxyadipyl-CoA. 5-Carboxy-2-pentenoyl-CoA + H2O <=> (3S)-3-Hydroxyadipyl-CoA (R06942, EC 4.2.1.17). Catalysed by enoyl-CoA hydratase: OVN18_06085.
- 3-Oxoadipyl-CoA <=> Succinyl-CoA. Succinyl-CoA + Acetyl-CoA <=> CoA + 3-Oxoadipyl-CoA (R00829, EC 2.3.1.16). Catalysed by acetyl-CoA acyltransferase: OVN18_11485.
- Acetate <=> Acetyl-CoA. ATP + Acetate + CoA <=> AMP + Diphosphate + Acetyl-CoA (R00235, EC 6.2.1.1). Catalysed by acetyl-CoA synthetase: OVN18_06115, acs (OVN18_07105).
- 10-Formyltetrahydrofolate <=> 5,10-Methenyltetrahydrofolate. 5,10-Methenyltetrahydrofolate + H2O <=> 10-Formyltetrahydrofolate + H+ (R01655, EC 3.5.4.9). Catalysed by methylenetetrahydrofolate dehydrogenase (NADP+) / methenyltetrahydrofolate cyclohydrolase: OVN18_07040.
- 5,10-Methenyltetrahydrofolate <=> 5,10-Methylenetetrahydrofolate. 5,10-Methylenetetrahydrofolate + NADP+ <=> 5,10-Methenyltetrahydrofolate + NADPH (R01220, EC 1.5.1.5). Catalysed by methylenetetrahydrofolate dehydrogenase (NADP+) / methenyltetrahydrofolate cyclohydrolase: OVN18_07040.
- L-Aspartate <=> 4-Phospho-L-aspartate. ATP + L-Aspartate <=> ADP + 4-Phospho-L-aspartate (R00480, EC 2.7.2.4). Catalysed by aspartate kinase: OVN18_02980.
- 4-Phospho-L-aspartate <=> L-Aspartate 4-semialdehyde. L-Aspartate 4-semialdehyde + Orthophosphate + NADP+ <=> 4-Phospho-L-aspartate + NADPH + H+ (R02291, EC 1.2.1.11). Catalysed by aspartate-semialdehyde dehydrogenase: OVN18_02975.
- 3,4-Dihydroxyphenylacetate <=> 2-Hydroxy-5-carboxymethylmuconate semialdehyde. 3,4-Dihydroxyphenylacetate + Oxygen <=> 2-Hydroxy-5-carboxymethylmuconate semialdehyde (R03303, EC 1.13.11.15). Catalysed by 3,4-dihydroxyphenylacetate 2,3-dioxygenase: OVN18_08700.
- Ascorbate <=> L-Ascorbate 6-phosphate. Protein N(pi)-phospho-L-histidine + Ascorbate <=> Protein histidine + L-Ascorbate 6-phosphate (R07671, EC 2.7.1.194). Catalysed by ascorbate PTS system EIIA or EIIAB component: OVN18_02510; ascorbate PTS system EIIB component: OVN18_02505.
- L-Ribulose 5-phosphate <=> D-Xylulose 5-phosphate (R05850, EC 5.1.3.4). Catalysed by L-ribulose-5-phosphate 4-epimerase: OVN18_03115.
- 3-Oxopropanoate <=> Acetyl-CoA. 3-Oxopropanoate + CoA + NAD+ <=> Acetyl-CoA + CO2 + NADH + H+ (R00705, EC 1.2.1.18, 1.2.1.27). Catalysed by malonate-semialdehyde dehydrogenase (acetylating) / methylmalonate-semialdehyde dehydrogenase: OVN18_08435.
- 3-Oxopropanoate <=> Acetyl-CoA. 3-Oxopropanoate + CoA + NADP+ <=> Acetyl-CoA + CO2 + NADPH + H+ (R00706, EC 1.2.1.18). Catalysed by malonate-semialdehyde dehydrogenase (acetylating) / methylmalonate-semialdehyde dehydrogenase: OVN18_08435.
- D-Fructose 6-phosphate <=> D-Fructose 1,6-bisphosphate. ATP + D-Fructose 6-phosphate <=> ADP + D-Fructose 1,6-bisphosphate (R00756, EC 2.7.1.11). Catalysed by 6-phosphofructokinase 2: OVN18_05655; ATP-dependent phosphofructokinase / diphosphate-dependent phosphofructokinase: OVN18_05235.
- 2-Methylcitrate <=> (Z)-But-2-ene-1,2,3-tricarboxylate. 2-Methylcitrate <=> (Z)-But-2-ene-1,2,3-tricarboxylate + H2O (R04424, EC 4.2.1.79). Catalysed by 2-methylcitrate dehydratase: OVN18_07915.
- (S)-Malate <=> Oxaloacetate. (S)-Malate + Quinone <=> Oxaloacetate + Hydroquinone (R00361, EC 1.1.5.4). Catalysed by malate dehydrogenase (quinone): OVN18_02955.
- Acetaldehyde <=> Acetate. Acetaldehyde + NAD+ + H2O <=> Acetate + NADH + H+ (R00710, EC 1.2.1.3). Catalysed by aldehyde dehydrogenase (NAD+): OVN18_10910.
- Acetaldehyde <=> Acetate. Acetaldehyde + NADP+ + H2O <=> Acetate + NADPH + H+ (R00711, EC 1.2.1.-). Catalysed by aldehyde dehydrogenase: OVN18_11170.
- Glycolate <=> Glyoxylate. Glycolate + Oxygen <=> Glyoxylate + Hydrogen peroxide (R00475, EC 1.1.3.15). Catalysed by glycolate dehydrogenase FAD-linked subunit: OVN18_12805.
- Glycolate <=> Glyoxylate. Glycolate + Acceptor <=> Glyoxylate + Reduced acceptor (R00476, EC 1.1.99.14). Catalysed by glycolate dehydrogenase FAD-linked subunit: OVN18_12805.
- (S)-Malate <=> Glyoxylate. (S)-Malate + CoA <=> Acetyl-CoA + H2O + Glyoxylate (R00472, EC 2.3.3.9). Catalysed by malate synthase: aceB (OVN18_05335).
- Pyruvate <=> Phosphoenolpyruvate. ATP + Pyruvate <=> ADP + Phosphoenolpyruvate (R00200, EC 2.7.1.40). Catalysed by pyruvate kinase: pyk (OVN18_11880).
- Phosphoenolpyruvate <=> Enolpyruvoyl-2-diphospho-5'-guanosine. Phosphoenolpyruvate + GTP <=> Enolpyruvoyl-2-diphospho-5'-guanosine + Diphosphate (R12646, EC 2.7.7.105). Catalysed by 2-phospho-L-lactate/phosphoenolpyruvate guanylyltransferase: cofC.
- Enolpyruvoyl-2-diphospho-5'-guanosine + 7,8-Didemethyl-8-hydroxy-5-deazariboflavin <=> Dehydro coenzyme F420-0. Enolpyruvoyl-2-diphospho-5'-guanosine + 7,8-Didemethyl-8-hydroxy-5-deazariboflavin <=> GMP + Dehydro coenzyme F420-0 (R12648, EC 2.7.8.28). Catalysed by LPPG:FO 2-phospho-L-lactate transferase: cofD.
- Dehydro coenzyme F420-0 <=> Coenzyme F420-0. Coenzyme F420-0 + FMN <=> Dehydro coenzyme F420-0 + Reduced FMN (R12720, EC 1.3.8.17). Catalysed by dehydro coenzyme F420 reductase / coenzyme F420-0:L-glutamate ligase / coenzyme F420-1:gamma-L-glutamate ligase: cofE.
- Pyruvate <=> Acetyl-CoA. Pyruvate + CoA + NAD+ <=> Acetyl-CoA + CO2 + NADH + H+ (R00209, EC 1.2.1.104). Catalysed by pyruvate dehydrogenase E1 component: aceE (OVN18_11220); dihydrolipoyl dehydrogenase: lpdA (OVN18_11360); pyruvate dehydrogenase E2 component (dihydrolipoyllysine-residue acetyltransferase): sucB (OVN18_11355).
- Succinate semialdehyde <=> Succinate. Succinate semialdehyde + NAD+ + H2O <=> Succinate + NADH + H+ (R00713, EC 1.2.1.16). Catalysed by succinate-semialdehyde dehydrogenase / glutarate-semialdehyde dehydrogenase: OVN18_05005, OVN18_09430, OVN18_12845.
- Succinate semialdehyde <=> Succinate. Succinate semialdehyde + NADP+ + H2O <=> Succinate + NADPH + H+ (R00714, EC 1.2.1.16, 1.2.1.79). Catalysed by succinate-semialdehyde dehydrogenase / glutarate-semialdehyde dehydrogenase: OVN18_05005, OVN18_09430, OVN18_12845.
- Oxaloacetate <=> Phosphoenolpyruvate. GTP + Oxaloacetate <=> GDP + Phosphoenolpyruvate + CO2 (R00431, EC 4.1.1.32). Catalysed by phosphoenolpyruvate carboxykinase (GTP): OVN18_10210.
- Oxaloacetate <=> Phosphoenolpyruvate. ITP + Oxaloacetate <=> IDP + Phosphoenolpyruvate + CO2 (R00726, EC 4.1.1.32). Catalysed by phosphoenolpyruvate carboxykinase (GTP): OVN18_10210.
- Adipate semialdehyde <=> Adipate. Adipate semialdehyde + NADP+ + H2O <=> Adipate + NADPH + H+ (R05099, EC 1.2.1.4). Catalysed by NADP-dependent aldehyde dehydrogenase: OVN18_05585.
- L-Glutamate <=> L-Glutamine. 2 L-Glutamate + NADP+ <=> L-Glutamine + 2-Oxoglutarate + NADPH + H+ (R00114, EC 1.4.1.13). Catalysed by glutamate synthase (NADPH) large chain: gltB; glutamate synthase (NADPH) small chain: OVN18_11875.
- 2-Oxoglutarate <=> Succinyl-CoA. 2-Oxoglutarate + CoA + NAD+ <=> Succinyl-CoA + CO2 + NADH + H+ (R08549, EC 1.2.1.105). Catalysed by dihydrolipoyl dehydrogenase: lpdA; multifunctional 2-oxoglutarate metabolism enzyme: OVN18_09750.
- 4-Aminobutanoate <=> Succinate semialdehyde. 4-Aminobutanoate + 2-Oxoglutarate <=> Succinate semialdehyde + L-Glutamate (R01648, EC 2.6.1.19). Catalysed by 4-aminobutyrate aminotransferase / (S)-3-amino-2-methylpropionate transaminase / 5-aminovalerate transaminase: gabT.
- L-Glutamate <=> L-Glutamyl-tRNA(Glu). tRNA(Glu) + L-Glutamate + ATP <=> L-Glutamyl-tRNA(Glu) + Diphosphate + AMP (R05578, EC 6.1.1.17). Catalysed by glutamyl-tRNA synthetase: gltX (OVN18_01690).
- L-Glutamyl-tRNA(Glu) <=> (S)-4-Amino-5-oxopentanoate. L-Glutamyl-tRNA(Glu) + NADPH + H+ <=> (S)-4-Amino-5-oxopentanoate + tRNA(Glu) + NADP+ (R04109, EC 1.2.1.70). Catalysed by glutamyl-tRNA reductase: OVN18_05150.
- (S)-4-Amino-5-oxopentanoate <=> 5-Aminolevulinate. 5-Aminolevulinate <=> (S)-4-Amino-5-oxopentanoate (R02272, EC 5.4.3.8). Catalysed by glutamate-1-semialdehyde 2,1-aminomutase: OVN18_05185, OVN18_08120.
- 5-Aminolevulinate <=> Porphobilinogen. 2 5-Aminolevulinate <=> Porphobilinogen + 2 H2O (R00036, EC 4.2.1.24). Catalysed by porphobilinogen synthase: hemB (OVN18_05180).
- Porphobilinogen <=> Hydroxymethylbilane. 4 Porphobilinogen + H2O <=> Hydroxymethylbilane + 4 Ammonia (R00084, EC 2.5.1.61). Catalysed by hydroxymethylbilane synthase: hemC (OVN18_05175).

The pathway described above: Microbial metabolism in diverse environments - Microcella daejeonensis
KEGG pathway mdb01120
Class: Pathway map
